SGB_008 (petemeng/metagenomics-best-practices): Glyoxylate and dicarboxylate metabolism
Organism: an organism or community that the file does not name
8 reactions.
The model file names no subsystems; reactions are grouped by the subsystem or pathway that their identifiers have in BiGG, VMH, KEGG or MetaCyc, so a group may be only a fragment of its pathway.

- ATP + CoA + L-Malate → Phosphate + ADP + Malyl-CoA in the cytosol. (S)-Malate:CoA ligase (ADP-forming) (EC 6.2.1.9), no gene assigned.
- Malyl-CoA ⇌ Glyoxalate + Acetyl-CoA in the cytosol. (3S)-3-carboxy-3-hydroxypropanoyl-CoA glyoxylate-lyase (acetyl-CoA-forming) (EC 4.1.3.24), no gene assigned.
- NADP + Glycolate ⇌ H+ + Glyoxalate + NADPH in the cytosol. Glycolate:NADP+ oxidoreductase (EC 1.1.1.26, 1.1.1.79), no gene assigned.
- Glyoxalate + CoA + NADP ⇌ NADPH + Oxalyl-CoA in the cytosol. Glyoxylate:NADP+ oxidoreductase (CoA-oxalylating) (EC 1.2.1.17), no gene assigned.
- H+ + Succinyl-CoA + Oxalate ⇌ Succinate + Oxalyl-CoA in the cytosol. Succinyl-CoA:oxalate CoA-transferase (EC 2.8.3.2), no gene assigned.
- H+ + Glyoxalate + Propionyl-CoA ⇌ L-erythro-3-Methylmalyl-CoA in the cytosol. L-erythro-3-Methylmalyl-CoA glyoxylate-lyase (propanoyl-CoA-forming) (EC 4.1.3.24), no gene assigned.
- L-erythro-3-Methylmalyl-CoA ⇌ H2O + Mesaconyl-CoA in the cytosol. rxn03440 (EC 4.2.1.148), no gene assigned.
- H2O + NAD + Glycolaldehyde ⇌ 2 H+ + NADH + Glycolate in the cytosol. glycolaldehyde:NAD+ oxidoreductase (EC 1.2.1.21), no gene assigned.